Exchange and demand reactions in an organism or community that the file does not name
Subsystem of filtered-Reactions.tbl (DriesClose/Validation-PaRMMoSaHN), a genome-scale metabolic model of an organism or community that the file does not name. It holds 174 reactions.

Boundary reactions, extracellular space, leaves the system: TRHL; H2O; Glycochenodeoxycholate; Glycine; Chenodiol; Glycocholate; Cholate; Phosphate; L-Glutamate; D-Glucose; Heme; Mn2+; Zn2+; L-Lysine; L-Aspartate; L-Arginine; L-Glutamine; Ornithine; Choline; D-Ribose; Galactose; Putrescine; L-Histidine; L-Proline; Co2+; Xylose; L-Valine; L-Threonine; Maltose; Nitrate; Taurine; L-Arabinose; Ni2+; Spermidine; Thiamin; BET; fe3; H+; Uracil; Cytidine; Uridine; XAN; Guanosine; L-Malate; Na+; Citrate; L-Alanine; L-Methionine; BIOT; Riboflavin; L-Cysteine; L-Leucine; L-Isoleucine; L-Tyrosine; L-Phenylalanine; L-Serine; Inosine; Adenosine; NH3; Pyruvate; N-Acetyl-D-glucosamine; D-Alanine; Arsenite; L-Asparagine; Ca2+; Cd2+; CELB; Cu2+; Fe2+; Formate; D-Fructose; Fumarate; GABA; GLUM; GLCN; Glycerol-3-phosphate; Glycerol; L-Inositol; K+; LACT; L-Lactate; Amylotriose; D-Mannose; D-Mannitol; Molybdate; Propionate; Puromycin; L-Rhamnose; Salicin; Sorbitol; D-Serine; Sulfate; Succinate; Sucrose; L-Tryptophan; D-Galacturonate; Xanthosine; Butyrate; Ribitol; L-Fucose; L-Ascorbate; Cl-; Deoxyguanosine; D-Lactate; Deoxyuridine; H2; Hg2+; L-Idonate; kdo2-lipid a; Maltotetraose; Mg; S-Adenosyl-L-methionine; Pb; 4-Hydroxyphenylacetate; D-Arabinose; CoA; Maltoheptaose; Maltodextrin; Xylitol; Agmatine; Oxalate; Niacin; NAD; mql7; Menaquinone 7; methymenaquinol 7; methylmenaquinone 7; Stachyose; (2,1-beta-D-fructan); Deoxycholate; beta-Lactose; Lacto-N-biose; Folate; Maltotridecaose-e0; Maltooctaose-e0; Maltohexaose-e0; Maltoundecaose-e0; N-Acetyl-D-chondrosamine; (5beta,7alpha,12alpha)-7,12-dihydroxy-3-oxocholan-24-oate; (3beta,5beta,7alpha,12alpha)-3,7,12-trihydroxycholan-24-oate; Cellotetraose; Cellulose-e0; Xylan-b-1-4-e0; CO2; O2; 5-Methylthio-D-ribose; Acetate; Urea; (R)-1,2-Propanediol; 1,2-Propanediol.
Boundary reactions, extracellular space, leaves the system: Acetaldehyde; HCN; DMSO; Methyl sulfide; Ethanol; Formaldehyde; D-Glyceraldehyde; H2O2; H2S; indol; Nitrous oxide; NO; Propanal; (CH3)3NO; MTTL; Methane; CO; Methanol; N2; hn; n-Butanol; Acetone; 1,3-Propanediol.
Boundary reactions, cytosol, leaves the system: p-Cresol.